A KEGG organism pathway
Organism: Rossellomorea sp. y25 (Prokaryotes > Bacteria > Bacilli > Rossellomorea) (part 1 of 8)
The steps and any description are KEGG's general ones. This genome's genes are matched to them by orthology.

[Reaction sequence 1]
(1) Acetyl-[acyl-carrier protein] + Malonyl-[acyl-carrier protein] <=> Acetoacetyl-[acp]. Acetyl-[acyl-carrier protein] + Malonyl-[acyl-carrier protein] <=> Acetoacetyl-[acp] + CO2 + Acyl-carrier protein (R04355, EC 2.3.1.179). Catalysed by 3-oxoacyl-[acyl-carrier-protein] synthase II: fabF (V2W31_08210), V2W31_20900.
(2) Acetoacetyl-[acp] <=> (3R)-3-Hydroxybutanoyl-[acyl-carrier protein]. (3R)-3-Hydroxybutanoyl-[acyl-carrier protein] + NADP+ <=> Acetoacetyl-[acp] + NADPH + H+ (R04533, EC 1.1.1.100). Catalysed by 3-oxoacyl-[acyl-carrier protein] reductase: V2W31_05470, fabG (V2W31_07930), fabG (V2W31_09755), V2W31_10255, fabG (V2W31_12265), V2W31_13405, V2W31_20490.
(3) (3R)-3-Hydroxybutanoyl-[acyl-carrier protein] <=> But-2-enoyl-[acyl-carrier protein]. (3R)-3-Hydroxybutanoyl-[acyl-carrier protein] <=> But-2-enoyl-[acyl-carrier protein] + H2O (R04428, EC 4.2.1.59). Catalysed by 3-hydroxyacyl-[acyl-carrier-protein] dehydratase: fabZ (V2W31_21945).
(4) But-2-enoyl-[acyl-carrier protein] <=> Butyryl-[acp]. Butyryl-[acp] + NAD+ <=> But-2-enoyl-[acyl-carrier protein] + NADH + H+ (R04429, EC 1.3.1.9). Catalysed by enoyl-[acyl-carrier protein] reductase I: fabI (V2W31_08365); enoyl-[acyl-carrier protein] reductase II: V2W31_02335. Alternatively: Butyryl-[acp] + NADP+ <=> But-2-enoyl-[acyl-carrier protein] + NADPH + H+ (R04430, EC 1.3.1.10, 1.3.1.104). Catalysed by enoyl-[acyl-carrier protein] reductase I: fabI; enoyl-[acyl-carrier protein] reductase III: fabL (V2W31_06645).
(5) Butyryl-[acp] + Malonyl-[acyl-carrier protein] <=> 3-Oxohexanoyl-[acp]. Butyryl-[acp] + Malonyl-[acyl-carrier protein] <=> 3-Oxohexanoyl-[acp] + CO2 + Acyl-carrier protein (R04952, EC 2.3.1.179). Catalysed by 3-oxoacyl-[acyl-carrier-protein] synthase II: fabF, V2W31_20900.
(6) 3-Oxohexanoyl-[acp] <=> (3R)-3-Hydroxyhexanoyl-[acyl-carrier protein]. (3R)-3-Hydroxyhexanoyl-[acyl-carrier protein] + NADP+ <=> 3-Oxohexanoyl-[acp] + NADPH + H+ (R04953, EC 1.1.1.100). Catalysed by 3-oxoacyl-[acyl-carrier protein] reductase: V2W31_05470, fabG, V2W31_10255, V2W31_13405, V2W31_20490.
(7) (3R)-3-Hydroxyhexanoyl-[acyl-carrier protein] <=> trans-Hex-2-enoyl-[acp]. (3R)-3-Hydroxyhexanoyl-[acyl-carrier protein] <=> trans-Hex-2-enoyl-[acp] + H2O (R04954, EC 4.2.1.59). Catalysed by 3-hydroxyacyl-[acyl-carrier-protein] dehydratase: fabZ.
(8) trans-Hex-2-enoyl-[acp] <=> Hexanoyl-[acp]. Hexanoyl-[acp] + NAD+ <=> trans-Hex-2-enoyl-[acp] + NADH + H+ (R04955, EC 1.3.1.9). Catalysed by enoyl-[acyl-carrier protein] reductase I: fabI; enoyl-[acyl-carrier protein] reductase II: V2W31_02335. Alternatively: Hexanoyl-[acp] + NADP+ <=> trans-Hex-2-enoyl-[acp] + NADPH + H+ (R04956, EC 1.3.1.10, 1.3.1.104). Catalysed by enoyl-[acyl-carrier protein] reductase I: fabI; enoyl-[acyl-carrier protein] reductase III: fabL.
(9) Hexanoyl-[acp] + Malonyl-[acyl-carrier protein] <=> 3-Oxooctanoyl-[acp]. Hexanoyl-[acp] + Malonyl-[acyl-carrier protein] <=> 3-Oxooctanoyl-[acp] + CO2 + Acyl-carrier protein (R04957, EC 2.3.1.179). Catalysed by 3-oxoacyl-[acyl-carrier-protein] synthase II: fabF, V2W31_20900.
(10) 3-Oxooctanoyl-[acp] <=> (3R)-3-Hydroxyoctanoyl-[acyl-carrier protein]. (3R)-3-Hydroxyoctanoyl-[acyl-carrier protein] + NADP+ <=> 3-Oxooctanoyl-[acp] + NADPH + H+ (R04536, EC 1.1.1.100). Catalysed by 3-oxoacyl-[acyl-carrier protein] reductase: V2W31_05470, fabG, V2W31_10255, V2W31_13405, V2W31_20490.
(11) (3R)-3-Hydroxyoctanoyl-[acyl-carrier protein] <=> trans-Oct-2-enoyl-[acp]. (3R)-3-Hydroxyoctanoyl-[acyl-carrier protein] <=> trans-Oct-2-enoyl-[acp] + H2O (R04537, EC 4.2.1.59). Catalysed by 3-hydroxyacyl-[acyl-carrier-protein] dehydratase: fabZ.
(12) trans-Oct-2-enoyl-[acp] <=> Octanoyl-[acp]. Octanoyl-[acp] + NAD+ <=> trans-Oct-2-enoyl-[acp] + NADH + H+ (R04958, EC 1.3.1.9). Catalysed by enoyl-[acyl-carrier protein] reductase I: fabI; enoyl-[acyl-carrier protein] reductase II: V2W31_02335. Alternatively: Octanoyl-[acp] + NADP+ <=> trans-Oct-2-enoyl-[acp] + NADPH + H+ (R04959, EC 1.3.1.10, 1.3.1.104). Catalysed by enoyl-[acyl-carrier protein] reductase I: fabI; enoyl-[acyl-carrier protein] reductase III: fabL.
(13) Octanoyl-[acp] + Malonyl-[acyl-carrier protein] <=> 3-Oxodecanoyl-[acp]. Octanoyl-[acp] + Malonyl-[acyl-carrier protein] <=> 3-Oxodecanoyl-[acp] + CO2 + Acyl-carrier protein (R04960, EC 2.3.1.179). Catalysed by 3-oxoacyl-[acyl-carrier-protein] synthase II: fabF, V2W31_20900.
(14) 3-Oxodecanoyl-[acp] <=> (3R)-3-Hydroxydecanoyl-[acyl-carrier protein]. (3R)-3-Hydroxydecanoyl-[acyl-carrier protein] + NADP+ <=> 3-Oxodecanoyl-[acp] + NADPH (R04534, EC 1.1.1.100). Catalysed by 3-oxoacyl-[acyl-carrier protein] reductase: V2W31_05470, fabG, V2W31_10255, V2W31_13405, V2W31_20490.
(15) (3R)-3-Hydroxydecanoyl-[acyl-carrier protein] <=> trans-Dec-2-enoyl-[acp]. (3R)-3-Hydroxydecanoyl-[acyl-carrier protein] <=> trans-Dec-2-enoyl-[acp] + H2O (R04535, EC 4.2.1.59). Catalysed by 3-hydroxyacyl-[acyl-carrier-protein] dehydratase: fabZ.
(16) trans-Dec-2-enoyl-[acp] <=> Decanoyl-[acp]. Decanoyl-[acp] + NAD+ <=> trans-Dec-2-enoyl-[acp] + NADH + H+ (R04961, EC 1.3.1.9). Catalysed by enoyl-[acyl-carrier protein] reductase I: fabI; enoyl-[acyl-carrier protein] reductase II: V2W31_02335. Alternatively: Decanoyl-[acp] + NADP+ <=> trans-Dec-2-enoyl-[acp] + NADPH + H+ (R04962, EC 1.3.1.10, 1.3.1.104). Catalysed by enoyl-[acyl-carrier protein] reductase I: fabI; enoyl-[acyl-carrier protein] reductase III: fabL.
(17) Decanoyl-[acp] + Malonyl-[acyl-carrier protein] <=> 3-Oxododecanoyl-[acp]. Decanoyl-[acp] + Malonyl-[acyl-carrier protein] <=> 3-Oxododecanoyl-[acp] + CO2 + Acyl-carrier protein (R04963, EC 2.3.1.179). Catalysed by 3-oxoacyl-[acyl-carrier-protein] synthase II: fabF, V2W31_20900.
(18) 3-Oxododecanoyl-[acp] <=> (3R)-3-Hydroxydodecanoyl-[acyl-carrier protein]. (3R)-3-Hydroxydodecanoyl-[acyl-carrier protein] + NADP+ <=> 3-Oxododecanoyl-[acp] + NADPH + H+ (R04964, EC 1.1.1.100). Catalysed by 3-oxoacyl-[acyl-carrier protein] reductase: V2W31_05470, fabG, V2W31_10255, V2W31_13405, V2W31_20490.
(19) (3R)-3-Hydroxydodecanoyl-[acyl-carrier protein] <=> trans-Dodec-2-enoyl-[acp]. (3R)-3-Hydroxydodecanoyl-[acyl-carrier protein] <=> trans-Dodec-2-enoyl-[acp] + H2O (R04965, EC 4.2.1.59). Catalysed by 3-hydroxyacyl-[acyl-carrier-protein] dehydratase: fabZ.
(20) trans-Dodec-2-enoyl-[acp] <=> Dodecanoyl-[acyl-carrier protein]. Dodecanoyl-[acyl-carrier protein] + NAD+ <=> trans-Dodec-2-enoyl-[acp] + NADH + H+ (R04724, EC 1.3.1.9). Catalysed by enoyl-[acyl-carrier protein] reductase I: fabI; enoyl-[acyl-carrier protein] reductase II: V2W31_02335. Alternatively: Dodecanoyl-[acyl-carrier protein] + NADP+ <=> trans-Dodec-2-enoyl-[acp] + NADPH + H+ (R04725, EC 1.3.1.10, 1.3.1.104). Catalysed by enoyl-[acyl-carrier protein] reductase I: fabI; enoyl-[acyl-carrier protein] reductase III: fabL.
(21) Dodecanoyl-[acyl-carrier protein] + Malonyl-[acyl-carrier protein] <=> 3-Oxotetradecanoyl-[acp]. Dodecanoyl-[acyl-carrier protein] + Malonyl-[acyl-carrier protein] <=> 3-Oxotetradecanoyl-[acp] + CO2 + Acyl-carrier protein (R04726, EC 2.3.1.179). Catalysed by 3-oxoacyl-[acyl-carrier-protein] synthase II: fabF, V2W31_20900.
(22) 3-Oxotetradecanoyl-[acp] <=> (3R)-3-Hydroxytetradecanoyl-[acyl-carrier protein]. (3R)-3-Hydroxytetradecanoyl-[acyl-carrier protein] + NADP+ <=> 3-Oxotetradecanoyl-[acp] + NADPH + H+ (R04566, EC 1.1.1.100). Catalysed by 3-oxoacyl-[acyl-carrier protein] reductase: V2W31_05470, fabG, V2W31_10255, V2W31_13405, V2W31_20490.
(23) (3R)-3-Hydroxytetradecanoyl-[acyl-carrier protein] <=> trans-Tetradec-2-enoyl-[acp]. (3R)-3-Hydroxytetradecanoyl-[acyl-carrier protein] <=> trans-Tetradec-2-enoyl-[acp] + H2O (R04568, EC 4.2.1.59). Catalysed by 3-hydroxyacyl-[acyl-carrier-protein] dehydratase: fabZ.
(24) trans-Tetradec-2-enoyl-[acp] <=> Tetradecanoyl-[acp]. Tetradecanoyl-[acp] + NAD+ <=> trans-Tetradec-2-enoyl-[acp] + NADH + H+ (R04966, EC 1.3.1.9). Catalysed by enoyl-[acyl-carrier protein] reductase I: fabI; enoyl-[acyl-carrier protein] reductase II: V2W31_02335. Alternatively: Tetradecanoyl-[acp] + NADP+ <=> trans-Tetradec-2-enoyl-[acp] + NADPH + H+ (R04967, EC 1.3.1.10, 1.3.1.104). Catalysed by enoyl-[acyl-carrier protein] reductase I: fabI; enoyl-[acyl-carrier protein] reductase III: fabL.
(25) Tetradecanoyl-[acp] + Malonyl-[acyl-carrier protein] <=> 3-Oxohexadecanoyl-[acp]. Tetradecanoyl-[acp] + Malonyl-[acyl-carrier protein] <=> 3-Oxohexadecanoyl-[acp] + CO2 + Acyl-carrier protein (R04968, EC 2.3.1.179). Catalysed by 3-oxoacyl-[acyl-carrier-protein] synthase II: fabF, V2W31_20900.
(26) 3-Oxohexadecanoyl-[acp] <=> (3R)-3-Hydroxypalmitoyl-[acyl-carrier protein]. (3R)-3-Hydroxypalmitoyl-[acyl-carrier protein] + NADP+ <=> 3-Oxohexadecanoyl-[acp] + NADPH + H+ (R04543, EC 1.1.1.100). Catalysed by 3-oxoacyl-[acyl-carrier protein] reductase: V2W31_05470, fabG, V2W31_10255, V2W31_13405, V2W31_20490.
(27) (3R)-3-Hydroxypalmitoyl-[acyl-carrier protein] <=> trans-Hexadec-2-enoyl-[acp]. (3R)-3-Hydroxypalmitoyl-[acyl-carrier protein] <=> trans-Hexadec-2-enoyl-[acp] + H2O (R04544, EC 4.2.1.59). Catalysed by 3-hydroxyacyl-[acyl-carrier-protein] dehydratase: fabZ.
(28) trans-Hexadec-2-enoyl-[acp] <=> Hexadecanoyl-[acp]. Hexadecanoyl-[acp] + NAD+ <=> trans-Hexadec-2-enoyl-[acp] + NADH + H+ (R04969, EC 1.3.1.9). Catalysed by enoyl-[acyl-carrier protein] reductase I: fabI; enoyl-[acyl-carrier protein] reductase II: V2W31_02335. Alternatively: Hexadecanoyl-[acp] + NADP+ <=> trans-Hexadec-2-enoyl-[acp] + NADPH + H+ (R04970, EC 1.3.1.10, 1.3.1.104). Catalysed by enoyl-[acyl-carrier protein] reductase I: fabI; enoyl-[acyl-carrier protein] reductase III: fabL.

[Reaction sequence 2]
(1) Palmitoyl-CoA <=> trans-Hexadec-2-enoyl-CoA. Palmitoyl-CoA + FAD <=> trans-Hexadec-2-enoyl-CoA + FADH2 (R01279, EC 1.3.8.7, 1.3.8.8). Catalysed by acyl-CoA dehydrogenase: V2W31_12270, V2W31_12310; long-chain-acyl-CoA dehydrogenase: V2W31_08495.
(2) trans-Hexadec-2-enoyl-CoA <=> (S)-3-Hydroxyhexadecanoyl-CoA. (S)-3-Hydroxyhexadecanoyl-CoA <=> trans-Hexadec-2-enoyl-CoA + H2O (R04738, EC 4.2.1.17). Catalysed by enoyl-CoA hydratase: V2W31_02300; enoyl-CoA hydratase: V2W31_16725.
(3) (S)-3-Hydroxyhexadecanoyl-CoA <=> 3-Oxopalmitoyl-CoA. (S)-3-Hydroxyhexadecanoyl-CoA + NAD+ <=> 3-Oxopalmitoyl-CoA + NADH + H+ (R04737, EC 1.1.1.35). Catalysed by 3-hydroxyacyl-CoA dehydrogenase: V2W31_19340.
(4) 3-Oxopalmitoyl-CoA <=> Tetradecanoyl-CoA + Acetyl-CoA. Tetradecanoyl-CoA + Acetyl-CoA <=> CoA + 3-Oxopalmitoyl-CoA (R03991, EC 2.3.1.16). Catalysed by acetyl-CoA acyltransferase: V2W31_08500, V2W31_19335.
(5) Tetradecanoyl-CoA <=> trans-Tetradec-2-enoyl-CoA. Tetradecanoyl-CoA + FAD <=> trans-Tetradec-2-enoyl-CoA + FADH2 (R03990, EC 1.3.8.7, 1.3.8.8). Catalysed by acyl-CoA dehydrogenase: V2W31_12270, V2W31_12310; long-chain-acyl-CoA dehydrogenase: V2W31_08495.
(6) trans-Tetradec-2-enoyl-CoA <=> (S)-3-Hydroxytetradecanoyl-CoA. (S)-3-Hydroxytetradecanoyl-CoA <=> trans-Tetradec-2-enoyl-CoA + H2O (R04740, EC 4.2.1.17). Catalysed by enoyl-CoA hydratase: V2W31_02300; enoyl-CoA hydratase: V2W31_16725.
(7) (S)-3-Hydroxytetradecanoyl-CoA <=> 3-Oxotetradecanoyl-CoA. (S)-3-Hydroxytetradecanoyl-CoA + NAD+ <=> 3-Oxotetradecanoyl-CoA + NADH (R04739, EC 1.1.1.35). Catalysed by 3-hydroxyacyl-CoA dehydrogenase: V2W31_19340.
(8) 3-Oxotetradecanoyl-CoA <=> Lauroyl-CoA + Acetyl-CoA. Lauroyl-CoA + Acetyl-CoA <=> CoA + 3-Oxotetradecanoyl-CoA (R03858, EC 2.3.1.16). Catalysed by acetyl-CoA acyltransferase: V2W31_08500, V2W31_19335.
(9) Lauroyl-CoA <=> 2-trans-Dodecenoyl-CoA. Lauroyl-CoA + FAD <=> 2-trans-Dodecenoyl-CoA + FADH2 (R03857, EC 1.3.8.7, 1.3.8.8). Catalysed by acyl-CoA dehydrogenase: V2W31_12270, V2W31_12310; long-chain-acyl-CoA dehydrogenase: V2W31_08495.
(10) 2-trans-Dodecenoyl-CoA <=> (S)-3-Hydroxydodecanoyl-CoA. (S)-3-Hydroxydodecanoyl-CoA <=> 2-trans-Dodecenoyl-CoA + H2O (R04170, EC 4.2.1.17). Catalysed by enoyl-CoA hydratase: V2W31_02300; enoyl-CoA hydratase: V2W31_16725.
(11) (S)-3-Hydroxydodecanoyl-CoA <=> 3-Oxododecanoyl-CoA. (S)-3-Hydroxydodecanoyl-CoA + NAD+ <=> 3-Oxododecanoyl-CoA + NADH + H+ (R04741, EC 1.1.1.35). Catalysed by 3-hydroxyacyl-CoA dehydrogenase: V2W31_19340.
(12) 3-Oxododecanoyl-CoA <=> Decanoyl-CoA + Acetyl-CoA. Decanoyl-CoA + Acetyl-CoA <=> CoA + 3-Oxododecanoyl-CoA (R04742, EC 2.3.1.16). Catalysed by acetyl-CoA acyltransferase: V2W31_08500, V2W31_19335.
(13) Decanoyl-CoA <=> trans-Dec-2-enoyl-CoA. Decanoyl-CoA + FAD <=> trans-Dec-2-enoyl-CoA + FADH2 (R04754, EC 1.3.8.7, 1.3.8.8). Catalysed by acyl-CoA dehydrogenase: V2W31_12270, V2W31_12310; long-chain-acyl-CoA dehydrogenase: V2W31_08495.
(14) trans-Dec-2-enoyl-CoA <=> (S)-Hydroxydecanoyl-CoA. (S)-Hydroxydecanoyl-CoA <=> trans-Dec-2-enoyl-CoA + H2O (R04744, EC 4.2.1.17). Catalysed by enoyl-CoA hydratase: V2W31_02300; enoyl-CoA hydratase: V2W31_16725.
(15) (S)-Hydroxydecanoyl-CoA <=> 3-Oxodecanoyl-CoA. (S)-Hydroxydecanoyl-CoA + NAD+ <=> 3-Oxodecanoyl-CoA + NADH + H+ (R04743, EC 1.1.1.35). Catalysed by 3-hydroxyacyl-CoA dehydrogenase: V2W31_19340.
(16) 3-Oxodecanoyl-CoA <=> Octanoyl-CoA + Acetyl-CoA. Octanoyl-CoA + Acetyl-CoA <=> CoA + 3-Oxodecanoyl-CoA (R03778, EC 2.3.1.16). Catalysed by acetyl-CoA acyltransferase: V2W31_08500, V2W31_19335.
(17) Octanoyl-CoA <=> trans-Oct-2-enoyl-CoA. Octanoyl-CoA + FAD <=> trans-Oct-2-enoyl-CoA + FADH2 (R03777, EC 1.3.8.7, 1.3.8.8). Catalysed by acyl-CoA dehydrogenase: V2W31_12270, V2W31_12310; long-chain-acyl-CoA dehydrogenase: V2W31_08495.
(18) trans-Oct-2-enoyl-CoA <=> (S)-3-Hydroxyoctanoyl-CoA. (S)-3-Hydroxyoctanoyl-CoA <=> trans-Oct-2-enoyl-CoA + H2O (R04746, EC 4.2.1.17). Catalysed by enoyl-CoA hydratase: V2W31_02300; enoyl-CoA hydratase: V2W31_16725.
(19) (S)-3-Hydroxyoctanoyl-CoA <=> 3-Oxooctanoyl-CoA. (S)-3-Hydroxyoctanoyl-CoA + NAD+ <=> 3-Oxooctanoyl-CoA + NADH + H+ (R04745, EC 1.1.1.35). Catalysed by 3-hydroxyacyl-CoA dehydrogenase: V2W31_19340.
(20) 3-Oxooctanoyl-CoA <=> Hexanoyl-CoA + Acetyl-CoA. Hexanoyl-CoA + Acetyl-CoA <=> CoA + 3-Oxooctanoyl-CoA (R04747, EC 2.3.1.16). Catalysed by acetyl-CoA acyltransferase: V2W31_08500, V2W31_19335.
(21) Hexanoyl-CoA <=> trans-Hex-2-enoyl-CoA. Hexanoyl-CoA + FAD <=> trans-Hex-2-enoyl-CoA + FADH2 (R04751, EC 1.3.8.1, 1.3.8.7, 1.3.8.8). Catalysed by butyryl-CoA dehydrogenase: V2W31_22235; acyl-CoA dehydrogenase: V2W31_12270, V2W31_12310; long-chain-acyl-CoA dehydrogenase: V2W31_08495.
(22) trans-Hex-2-enoyl-CoA <=> (S)-Hydroxyhexanoyl-CoA. (S)-Hydroxyhexanoyl-CoA <=> trans-Hex-2-enoyl-CoA + H2O (R04749, EC 4.2.1.17). Catalysed by enoyl-CoA hydratase: V2W31_02300.
(23) (S)-Hydroxyhexanoyl-CoA <=> 3-Oxohexanoyl-CoA. (S)-Hydroxyhexanoyl-CoA + NAD+ <=> 3-Oxohexanoyl-CoA + NADH + H+ (R04748, EC 1.1.1.35). Catalysed by 3-hydroxyacyl-CoA dehydrogenase: V2W31_19340.
(24) 3-Oxohexanoyl-CoA <=> Butanoyl-CoA + Acetyl-CoA. Acetyl-CoA + Butanoyl-CoA <=> CoA + 3-Oxohexanoyl-CoA (R01177, EC 2.3.1.16, 2.3.1.9). Catalysed by acetyl-CoA C-acetyltransferase: V2W31_07935, V2W31_14565, V2W31_22250; acetyl-CoA acyltransferase: V2W31_08500, V2W31_19335.
(25) Butanoyl-CoA <=> Crotonoyl-CoA. Butanoyl-CoA + FAD <=> FADH2 + Crotonoyl-CoA (R01175, EC 1.3.8.1, 1.3.8.7). Catalysed by butyryl-CoA dehydrogenase: V2W31_22235; acyl-CoA dehydrogenase: V2W31_12270, V2W31_12310.
(26) Crotonoyl-CoA <=> (S)-3-Hydroxybutanoyl-CoA. (S)-3-Hydroxybutanoyl-CoA <=> Crotonoyl-CoA + H2O (R03026, EC 4.2.1.150, 4.2.1.17). Catalysed by enoyl-CoA hydratase: V2W31_02300; short-chain-enoyl-CoA hydratase: V2W31_07795; enoyl-CoA hydratase: V2W31_16725.
(27) (S)-3-Hydroxybutanoyl-CoA <=> Acetoacetyl-CoA. (S)-3-Hydroxybutanoyl-CoA + NAD+ <=> Acetoacetyl-CoA + NADH + H+ (R01975, EC 1.1.1.35). Catalysed by 3-hydroxyacyl-CoA dehydrogenase: V2W31_19340.
(28) Acetoacetyl-CoA <=> Acetyl-CoA. 2 Acetyl-CoA <=> CoA + Acetoacetyl-CoA (R00238, EC 2.3.1.16, 2.3.1.9). Catalysed by acetyl-CoA C-acetyltransferase: V2W31_07935, V2W31_14565, V2W31_22250; acetyl-CoA acyltransferase: V2W31_08500, V2W31_19335.

[Reaction sequence 3]
(1) Acetyl-CoA + Oxaloacetate <=> Citrate. Citrate + CoA <=> Acetyl-CoA + H2O + Oxaloacetate (R00351, EC 2.3.3.1, 2.3.3.5). Catalysed by citrate synthase: V2W31_11400; 2-methylcitrate synthase: citZ (V2W31_16935).
(2) Citrate <=> Isocitrate. Citrate <=> cis-Aconitate + H2O (R01325, EC 4.2.1.3). Catalysed by aconitate hydratase A / 2-methylisocitrate dehydratase: acnA (V2W31_12045). Then: Isocitrate <=> cis-Aconitate + H2O (R01900, EC 4.2.1.3). Catalysed by aconitate hydratase A / 2-methylisocitrate dehydratase: acnA. Alternatively: Citrate <=> Isocitrate (R01324, EC 4.2.1.3). Catalysed by aconitate hydratase A / 2-methylisocitrate dehydratase: acnA.
(3) Isocitrate <=> 2-Oxoglutarate. Isocitrate + NADP+ <=> Oxalosuccinate + NADPH + H+ (R01899, EC 1.1.1.42). Catalysed by isocitrate dehydrogenase: icd (V2W31_16930). Then: Oxalosuccinate <=> 2-Oxoglutarate + CO2 (R00268, EC 1.1.1.42). Catalysed by isocitrate dehydrogenase: icd. Alternatively: Isocitrate + NADP+ <=> 2-Oxoglutarate + CO2 + NADPH + H+ (R00267, EC 1.1.1.42). Catalysed by isocitrate dehydrogenase: icd.
(4) 2-Oxoglutarate + Enzyme N6-(lipoyl)lysine => [Dihydrolipoyllysine-residue succinyltransferase] S-succinyldihydrolipoyllysine. 2-Oxoglutarate + Thiamin diphosphate <=> 3-Carboxy-1-hydroxypropyl-ThPP + CO2 (R00621, EC 1.2.4.2). Catalysed by 2-oxoglutarate dehydrogenase E1 component: V2W31_12935. Then: 3-Carboxy-1-hydroxypropyl-ThPP + Enzyme N6-(lipoyl)lysine <=> [Dihydrolipoyllysine-residue succinyltransferase] S-succinyldihydrolipoyllysine + Thiamin diphosphate (R03316, EC 1.2.4.2). Catalysed by 2-oxoglutarate dehydrogenase E1 component: V2W31_12935. Alternatively: 2-Oxoglutarate + Enzyme N6-(lipoyl)lysine <=> [Dihydrolipoyllysine-residue succinyltransferase] S-succinyldihydrolipoyllysine + CO2 (R01700, EC 1.2.4.2). Catalysed by 2-oxoglutarate dehydrogenase E1 component: V2W31_12935.
(5) [Dihydrolipoyllysine-residue succinyltransferase] S-succinyldihydrolipoyllysine => Succinyl-CoA + Enzyme N6-(dihydrolipoyl)lysine. Succinyl-CoA + Enzyme N6-(dihydrolipoyl)lysine <=> CoA + [Dihydrolipoyllysine-residue succinyltransferase] S-succinyldihydrolipoyllysine (R02570, EC 2.3.1.61). Catalysed by 2-oxoglutarate dehydrogenase E2 component (dihydrolipoamide succinyltransferase): odhB (V2W31_12930).
(6) Enzyme N6-(dihydrolipoyl)lysine <=> Enzyme N6-(lipoyl)lysine. Enzyme N6-(dihydrolipoyl)lysine + NAD+ <=> Enzyme N6-(lipoyl)lysine + NADH + H+ (R07618, EC 1.8.1.4). Catalysed by dihydrolipoyl dehydrogenase: lpdA (V2W31_02380), lpdA (V2W31_09100), lpdA (V2W31_14795).
- Alternative to steps 4-5: 2-Oxoglutarate <=> Succinyl-CoA. 2 Reduced ferredoxin + Succinyl-CoA + CO2 + 2 H+ <=> 2 Oxidized ferredoxin + 2-Oxoglutarate + CoA (R01197, EC 1.2.7.11, 1.2.7.3). Catalysed by 2-oxoglutarate/2-oxoacid ferredoxin oxidoreductase subunit alpha: V2W31_10310; 2-oxoglutarate/2-oxoacid ferredoxin oxidoreductase subunit beta: V2W31_10315.
(7) Succinyl-CoA <=> Succinate. ATP + Succinate + CoA <=> ADP + Orthophosphate + Succinyl-CoA (R00405, EC 6.2.1.5). Catalysed by succinyl-CoA synthetase alpha subunit: sucD (V2W31_09850); succinyl-CoA synthetase beta subunit: sucC (V2W31_09845).
(8) Succinate <=> Fumarate. Quinone + Succinate <=> Hydroquinone + Fumarate (R02164, EC 1.3.5.1). Catalysed by succinate dehydrogenase flavoprotein subunit: sdhA (V2W31_16645); succinate dehydrogenase iron-sulfur subunit: sdhB (V2W31_16640); succinate dehydrogenase cytochrome b subunit: V2W31_16650.
(9) Fumarate <=> (S)-Malate. (S)-Malate <=> Fumarate + H2O (R01082, EC 4.2.1.2). Catalysed by fumarate hydratase, class I: V2W31_03210; fumarate hydratase, class II: fumC (V2W31_07395).
(10) (S)-Malate <=> Oxaloacetate. (S)-Malate + NAD+ <=> Oxaloacetate + NADH + H+ (R00342, EC 1.1.1.37). Catalysed by malate dehydrogenase: mdh (V2W31_16925). Alternatively: (S)-Malate + Quinone <=> Oxaloacetate + Hydroquinone (R00361, EC 1.1.5.4). Catalysed by malate dehydrogenase (quinone): V2W31_22810.

[Reaction sequence 4 (genes listed for only part of it)]
(1) GTP <=> Formamidopyrimidine nucleoside triphosphate. GTP + H2O <=> Formamidopyrimidine nucleoside triphosphate (R00428, EC 3.5.4.16). Catalysed by GTP cyclohydrolase IA: folE (V2W31_14150).
(2) Formamidopyrimidine nucleoside triphosphate <=> 2,5-Diaminopyrimidine nucleoside triphosphate. Formamidopyrimidine nucleoside triphosphate + H2O <=> 2,5-Diaminopyrimidine nucleoside triphosphate + Formate (R05046, EC 3.5.4.16). Catalysed by GTP cyclohydrolase IA: folE.
(3) 2,5-Diaminopyrimidine nucleoside triphosphate <=> 2,5-Diamino-6-(5'-triphosphoryl-3',4'-trihydroxy-2'-oxopentyl)-amino-4-oxopyrimidine (R05048, EC 3.5.4.16). Catalysed by GTP cyclohydrolase IA: folE.
(4) 2,5-Diamino-6-(5'-triphosphoryl-3',4'-trihydroxy-2'-oxopentyl)-amino-4-oxopyrimidine <=> 7,8-Dihydroneopterin 3'-triphosphate. 7,8-Dihydroneopterin 3'-triphosphate + H2O <=> 2,5-Diamino-6-(5'-triphosphoryl-3',4'-trihydroxy-2'-oxopentyl)-amino-4-oxopyrimidine (R04639, EC 3.5.4.16). Catalysed by GTP cyclohydrolase IA: folE.
(5) 7,8-Dihydroneopterin 3'-triphosphate <=> Dihydroneopterin phosphate. Reaction R04638. No gene is listed for this step.
(6) Dihydroneopterin phosphate <=> 7,8-Dihydroneopterin. Reaction R04621. No gene is listed for this step.
- Alternative to steps 5-6: 7,8-Dihydroneopterin 3'-triphosphate <=> 7,8-Dihydroneopterin. 7,8-Dihydroneopterin 3'-triphosphate + 3 H2O <=> 7,8-Dihydroneopterin + 3 Orthophosphate (R04620, EC 3.1.3.1). Catalysed by alkaline phosphatase: V2W31_19475, V2W31_21885; alkaline phosphatase D: V2W31_04025.
(7) 7,8-Dihydroneopterin <=> 6-(Hydroxymethyl)-7,8-dihydropterin. 7,8-Dihydroneopterin <=> Glycolaldehyde + 6-(Hydroxymethyl)-7,8-dihydropterin (R03504, EC 4.1.2.25). Catalysed by 7,8-dihydroneopterin aldolase/epimerase/oxygenase: folB (V2W31_00480).
(8) 6-(Hydroxymethyl)-7,8-dihydropterin <=> 6-Hydroxymethyl-7,8-dihydropterin diphosphate. ATP + 6-(Hydroxymethyl)-7,8-dihydropterin <=> AMP + 6-Hydroxymethyl-7,8-dihydropterin diphosphate (R03503, EC 2.7.6.3). Catalysed by 2-amino-4-hydroxy-6-hydroxymethyldihydropteridine diphosphokinase: folK (V2W31_00485).
(9) From the product of step 7: 6-(Hydroxymethyl)-7,8-dihydropterin <=> Dihydropteroate. 6-(Hydroxymethyl)-7,8-dihydropterin + 4-Aminobenzoate <=> Dihydropteroate + H2O (R03066, EC 2.5.1.15). Catalysed by dihydropteroate synthase: folP (V2W31_00475).
(10) From the product of step 8: 6-Hydroxymethyl-7,8-dihydropterin diphosphate <=> Dihydropteroate. 6-Hydroxymethyl-7,8-dihydropterin diphosphate + 4-Aminobenzoate <=> Diphosphate + Dihydropteroate (R03067, EC 2.5.1.15). Catalysed by dihydropteroate synthase: folP.
(11) Dihydropteroate <=> Dihydrofolate. ATP + Dihydropteroate + L-Glutamate <=> ADP + Orthophosphate + Dihydrofolate (R02237, EC 6.3.2.12, 6.3.2.17). Catalysed by dihydrofolate synthase / folylpolyglutamate synthase: V2W31_16490.
(12) Dihydrofolate <=> Tetrahydrofolate. Tetrahydrofolate + NAD+ <=> Dihydrofolate + NADH + H+ (R00936, EC 1.5.1.3). Catalysed by dihydrofolate reductase: V2W31_13650. Alternatively: Tetrahydrofolate + NADP+ <=> Dihydrofolate + NADPH + H+ (R00939, EC 1.5.1.3). Catalysed by dihydrofolate reductase: V2W31_13650.

[Reaction sequence 5]
(1) Pyruvate <=> (S)-2-Acetolactate. (S)-2-Acetolactate + CO2 <=> 2 Pyruvate (R00226, EC 2.2.1.6). Catalysed by acetolactate synthase I/II/III large subunit: ilvB (V2W31_02420); acetolactate synthase I/III small subunit: ilvN (V2W31_02425).
(2) (S)-2-Acetolactate <=> 3-Hydroxy-3-methyl-2-oxobutanoic acid (R05071, EC 1.1.1.86). Catalysed by ketol-acid reductoisomerase: ilvC (V2W31_02430).
(3) 3-Hydroxy-3-methyl-2-oxobutanoic acid => (R)-2,3-Dihydroxy-3-methylbutanoate. (R)-2,3-Dihydroxy-3-methylbutanoate + NADP+ <=> 3-Hydroxy-3-methyl-2-oxobutanoic acid + NADPH + H+ (R04440, EC 1.1.1.86). Catalysed by ketol-acid reductoisomerase: ilvC.
- Alternative to steps 2-3: (S)-2-Acetolactate => (R)-2,3-Dihydroxy-3-methylbutanoate. (R)-2,3-Dihydroxy-3-methylbutanoate + NADP+ <=> (S)-2-Acetolactate + NADPH + H+ (R04439, EC 1.1.1.86). Catalysed by ketol-acid reductoisomerase: ilvC.
(4) (R)-2,3-Dihydroxy-3-methylbutanoate <=> 3-Methyl-2-oxobutanoic acid. (R)-2,3-Dihydroxy-3-methylbutanoate <=> 3-Methyl-2-oxobutanoic acid + H2O (R04441, EC 4.2.1.9). Catalysed by dihydroxy-acid dehydratase: ilvD (V2W31_02415).
(5) 3-Methyl-2-oxobutanoic acid <=> L-Valine. L-Valine + 2-Oxoglutarate <=> 3-Methyl-2-oxobutanoic acid + L-Glutamate (R01214, EC 2.6.1.42). Catalysed by branched-chain amino acid aminotransferase: ilvE (V2W31_02410).
(6) New starting compound: 2-Oxobutanoate <=> (S)-2-Aceto-2-hydroxybutanoate. Pyruvate + 2-Oxobutanoate <=> (S)-2-Aceto-2-hydroxybutanoate + CO2 (R08648, EC 2.2.1.6). Catalysed by acetolactate synthase I/II/III large subunit: ilvB; acetolactate synthase I/III small subunit: ilvN.
(7) (S)-2-Aceto-2-hydroxybutanoate <=> (R)-3-Hydroxy-3-methyl-2-oxopentanoate (R05069, EC 1.1.1.86). Catalysed by ketol-acid reductoisomerase: ilvC.
(8) (R)-3-Hydroxy-3-methyl-2-oxopentanoate => (R)-2,3-Dihydroxy-3-methylpentanoate. (R)-2,3-Dihydroxy-3-methylpentanoate + NADP+ <=> (R)-3-Hydroxy-3-methyl-2-oxopentanoate + NADPH + H+ (R05068, EC 1.1.1.86). Catalysed by ketol-acid reductoisomerase: ilvC.
(9) (R)-2,3-Dihydroxy-3-methylpentanoate <=> (S)-3-Methyl-2-oxopentanoic acid. (R)-2,3-Dihydroxy-3-methylpentanoate <=> (S)-3-Methyl-2-oxopentanoic acid + H2O (R05070, EC 4.2.1.9). Catalysed by dihydroxy-acid dehydratase: ilvD.
(10) (S)-3-Methyl-2-oxopentanoic acid <=> L-Isoleucine. L-Isoleucine + 2-Oxoglutarate <=> (S)-3-Methyl-2-oxopentanoic acid + L-Glutamate (R02199, EC 2.6.1.42). Catalysed by branched-chain amino acid aminotransferase: ilvE.

[Reaction sequence 6]
(1) 5-Phospho-alpha-D-ribose 1-diphosphate + L-Glutamine <=> 5-Phosphoribosylamine. 5-Phosphoribosylamine + Diphosphate + L-Glutamate <=> L-Glutamine + 5-Phospho-alpha-D-ribose 1-diphosphate + H2O (R01072, EC 2.4.2.14). Catalysed by amidophosphoribosyltransferase: purF (V2W31_01755).
(2) 5-Phosphoribosylamine <=> 5'-Phosphoribosylglycinamide. ATP + 5-Phosphoribosylamine + Glycine <=> ADP + Orthophosphate + 5'-Phosphoribosylglycinamide (R04144, EC 6.3.4.13). Catalysed by phosphoribosylamine---glycine ligase: purD (V2W31_01775).
(3) 5'-Phosphoribosylglycinamide <=> 5'-Phosphoribosyl-N-formylglycinamide. 10-Formyltetrahydrofolate + 5'-Phosphoribosylglycinamide <=> Tetrahydrofolate + 5'-Phosphoribosyl-N-formylglycinamide (R04325, EC 2.1.2.2). Catalysed by phosphoribosylglycinamide formyltransferase 1: purN (V2W31_01765).
(4) 5'-Phosphoribosyl-N-formylglycinamide <=> 2-(Formamido)-N1-(5'-phosphoribosyl)acetamidine. ATP + 5'-Phosphoribosyl-N-formylglycinamide + L-Glutamine + H2O <=> ADP + Orthophosphate + 2-(Formamido)-N1-(5'-phosphoribosyl)acetamidine + L-Glutamate (R04463, EC 6.3.5.3). Catalysed by phosphoribosylformylglycinamidine synthase subunit PurS: purS (V2W31_01740); phosphoribosylformylglycinamidine synthase subunit PurQ / glutaminase: purQ (V2W31_01745); phosphoribosylformylglycinamidine synthase subunit PurL: purL (V2W31_01750).
(5) 2-(Formamido)-N1-(5'-phosphoribosyl)acetamidine <=> Aminoimidazole ribotide. ATP + 2-(Formamido)-N1-(5'-phosphoribosyl)acetamidine <=> ADP + Orthophosphate + Aminoimidazole ribotide (R04208, EC 6.3.3.1). Catalysed by phosphoribosylformylglycinamidine cyclo-ligase: purM (V2W31_01760).
(6) Aminoimidazole ribotide <=> 5-Carboxyamino-1-(5-phospho-D-ribosyl)imidazole. ATP + Aminoimidazole ribotide + HCO3- <=> ADP + Orthophosphate + 5-Carboxyamino-1-(5-phospho-D-ribosyl)imidazole (R07404, EC 6.3.4.18). Catalysed by 5-(carboxyamino)imidazole ribonucleotide synthase: purK (V2W31_01725).
(7) 5-Carboxyamino-1-(5-phospho-D-ribosyl)imidazole <=> 1-(5-Phospho-D-ribosyl)-5-amino-4-imidazolecarboxylate (R07405, EC 5.4.99.18). Catalysed by 5-(carboxyamino)imidazole ribonucleotide mutase: purE (V2W31_01720).
(8) 1-(5-Phospho-D-ribosyl)-5-amino-4-imidazolecarboxylate <=> 1-(5'-Phosphoribosyl)-5-amino-4-(N-succinocarboxamide)-imidazole. ATP + 1-(5-Phospho-D-ribosyl)-5-amino-4-imidazolecarboxylate + L-Aspartate <=> ADP + Orthophosphate + 1-(5'-Phosphoribosyl)-5-amino-4-(N-succinocarboxamide)-imidazole (R04591, EC 6.3.2.6). Catalysed by phosphoribosylaminoimidazole-succinocarboxamide synthase: purC (V2W31_01735).
(9) 1-(5'-Phosphoribosyl)-5-amino-4-(N-succinocarboxamide)-imidazole <=> 1-(5'-Phosphoribosyl)-5-amino-4-imidazolecarboxamide. 1-(5'-Phosphoribosyl)-5-amino-4-(N-succinocarboxamide)-imidazole <=> Fumarate + 1-(5'-Phosphoribosyl)-5-amino-4-imidazolecarboxamide (R04559, EC 4.3.2.2). Catalysed by adenylosuccinate lyase: purB (V2W31_01730).
(10) 1-(5'-Phosphoribosyl)-5-amino-4-imidazolecarboxamide <=> 1-(5'-Phosphoribosyl)-5-formamido-4-imidazolecarboxamide. 10-Formyltetrahydrofolate + 1-(5'-Phosphoribosyl)-5-amino-4-imidazolecarboxamide <=> Tetrahydrofolate + 1-(5'-Phosphoribosyl)-5-formamido-4-imidazolecarboxamide (R04560, EC 2.1.2.3). Catalysed by phosphoribosylaminoimidazolecarboxamide formyltransferase / IMP cyclohydrolase: purH (V2W31_01770).
(11) 1-(5'-Phosphoribosyl)-5-formamido-4-imidazolecarboxamide <=> IMP. IMP + H2O <=> 1-(5'-Phosphoribosyl)-5-formamido-4-imidazolecarboxamide (R01127, EC 3.5.4.10). Catalysed by phosphoribosylaminoimidazolecarboxamide formyltransferase / IMP cyclohydrolase: purH.

This pathway is Metabolic pathways - Rossellomorea sp. y25.
KEGG pathway ross01100
Class: Pathway map
